KBase model GCF_000196395.1: Methane metabolism
Organism: Aeromonas salmonicida subsp. salmonicida A449
3 reactions and 4 genes.
The model file names no subsystems; reactions are grouped by the subsystem or pathway that their identifiers have in BiGG, VMH, KEGG or MetaCyc, so a group may be only a fragment of its pathway.

1. ATP:D-fructose-6-phosphate 1-phosphotransferase, EC 2.7.1.11
   ATP + D-fructose-6-phosphate ⇌ ADP + H+ + D-fructose-1,6-bisphosphate  (cytosol)
   Genes: ASA_RS11155
   KEGG R00756

2. D-Fructose-1,6-bisphosphate 1-phosphohydrolase, EC 3.1.3.11
   H2O + D-fructose-1,6-bisphosphate → Phosphate + D-fructose-6-phosphate  (cytosol)
   Genes: ASA_RS19240 or ASA_RS09430
   KEGG R00762

3. D-fructose-1,6-bisphosphate D-glyceraldehyde-3-phosphate-lyase (glycerone-phosphate-forming), EC 4.1.2.13
   D-fructose-1,6-bisphosphate ⇌ Glycerone-phosphate + Glyceraldehyde3-phosphate  (cytosol)
   Genes: ASA_RS17410
   KEGG R01068